Energy Metabolism in an organism or community that the file does not name
Subsystem of completeGapfilledEcoliModel (Tjmoutinho/CANYUNs), a genome-scale metabolic model of an organism or community that the file does not name. It holds 11 reactions and 13 genes.
The model file names no subsystems; reactions are grouped by the subsystem or pathway that their identifiers have in BiGG, VMH, KEGG or MetaCyc, so a group may be only a fragment of its pathway.

1. Flavodoxin : nadp reductase (FLNDPR2r)
   2 Flavodoxin reduced + H+ + NADH + 2 NADP+ <=> 2 Flavodoxin semi oxidized + NAD+ + 2 NADPH  (cytosol)
   Genes: fig_511145_12_peg_2971_b2878_VBIEscCol129921_2971_

2. Cytochrome-c oxidase (2 protons translocated) periplasm (CYOO2pp), EC 1.9.3.1
   2 Ferrocytochrome C [cytosol] + 4 H+ [cytosol] + 0.5 O2 [cytosol] => 2 Ferricytochrome c [cytosol] + H2O [cytosol] + 2 H+ [periplasm]

3. Cytochrome b Cytochrome c electron transfer (CYTBCYTC)
   Ferricytochrome c + Ferrocytochrome c <=> Ferricytochrome b + Ferrocytochrome C  (cytosol)
   Genes: fig_511145_12_peg_3627_b3518_VBIEscCol129921_3627_

4. Cytochrome b Menaquinone oxidoreductase (CYTBMQOR2pp)
   2 Ferricytochrome b [cytosol] + Menaquinol 8 [cytosol] => 2 Ferrocytochrome c [cytosol] + 2 H+ [periplasm] + Menaquinone 8 [cytosol]
   Genes: fig_511145_12_peg_1741_b1670_VBIEscCol129921_1741_

5. Menaquinone:FAD oxidoreductase (FADMQOR)
   FADH2 + Menaquinone 8 => FAD + Menaquinol 8  (cytosol)
   Genes: fig_511145_12_peg_1769_b1698_VBIEscCol129921_1769_ or fig_511145_12_peg_43_b0042_VBIEscCol129921_0043_ or (fig_511145_12_peg_42_b0041_VBIEscCol129921_0042_ and fig_511145_12_peg_43_b0042_VBIEscCol129921_0043_)

6. Hydrogenase (menaquinone8: 2 protons) (HYD2)
   H2 [cytosol] + 2 H+ [cytosol] + Menaquinone 8 [cytosol] => 2 H+ [extracellular space] + Menaquinol 8 [cytosol]
   Genes: fig_511145_12_peg_2822_b2730_VBIEscCol129921_2822_ or (fig_511145_12_peg_3089_b2994_VBIEscCol129921_3089_ and fig_511145_12_peg_3092_b2997_VBIEscCol129921_3092_) or (fig_511145_12_peg_1006_b0972_VBIEscCol129921_1006_ and fig_511145_12_peg_1007_b0973_VBIEscCol129921_1007_ and fig_511145_12_peg_1008_b0974_VBIEscCol129921_1008_)

7. Periplasmic Cytochromes Intracellular cytochrome electron transfer (proton coupled, 1 H+ in) (PPCCYTC1pp)
   Ferricytochrome c [cytosol] + H+ [cytosol] + Periplasmic cytochromes c type - reduced [periplasm] => Ferrocytochrome C [cytosol] + H+ [periplasm] + Periplasmic cytochromes c type oxidized [periplasm]
   Genes: fig_511145_12_peg_3627_b3518_VBIEscCol129921_3627_

8. Ferredoxin : nadp reductase (FRNDPR2r)
   Ferredoxin (reduced form 4:2) + H+ + NADH + 2 NADP+ => Ferredoxin (oxidized form 4:2) + NAD+ + 2 NADPH  (cytosol)
   Genes: fig_511145_12_peg_2971_b2878_VBIEscCol129921_2971_

9. Ferredoxin NADPH linked hydrogenase (HYDFDN2r)
   Ferredoxin (oxidized form 4:2) + 2 H2 + NADP+ <=> Ferredoxin (reduced form 4:2) + 3 H+ + NADPH  (cytosol)
   Genes: fig_511145_12_peg_2978_b2886_VBIEscCol129921_2978_

10. Ferredoxin NADH linked hydrogenase (HYDFDN)
   Ferredoxin (reduced form 4:2) + 3 H+ + NADH => Ferredoxin (oxidized form 4:2) + 2 H2 + NAD+  (cytosol)
   Genes: fig_511145_12_peg_2978_b2886_VBIEscCol129921_2978_

11. NAD:FAD oxidoreductase (NADFADOR)
   FADH2 + Ferredoxin (reduced form 4:2) + 2 NAD+ <=> FAD + Ferredoxin (oxidized form 4:2) + 2 NADH  (cytosol)
   Genes: fig_511145_12_peg_1769_b1698_VBIEscCol129921_1769_ or fig_511145_12_peg_43_b0042_VBIEscCol129921_0043_ or (fig_511145_12_peg_42_b0041_VBIEscCol129921_0042_ and fig_511145_12_peg_43_b0042_VBIEscCol129921_0043_)